Biotin metabolism in Staphylococcus aureus (strain USA300 / TCH1516)
Subsystem of Path2Models BMID000000140472, a genome-scale metabolic model of Staphylococcus aureus (strain USA300 / TCH1516). It holds 16 reactions and 11 genes.
The model assigns no subsystems; reactions are grouped by the KEGG pathway of their KEGG reaction, so a group may be only a fragment of its pathway. Arrows are two-way because the pipeline did not curate directions.

reaction | equation | compartment | EC | gene rule | PMID
Biotinyl-5'-AMP:apo-[carboxylase] ligase (AMP-forming) | H(+) + AMP + Holo-[carboxylase] ⇌ biotinyl-5'-AMP + Apo-[carboxylase] | intracellular | 6.3.4.10, 6.3.4.11, 6.3.4.15, 6.3.4.9 | USA300HOU_1394 | -
biotin:CoA ligase (AMP-forming) | H(+) + ATP + biotin ⇌ diphosphate(3-) + biotinyl-5'-AMP | intracellular | 6.2.1.11, 6.3.4.10, 6.3.4.11, 6.3.4.15, 6.3.4.9 | USA300HOU_1394 | -
6-Carboxyhyxanoate:CoA ligase (AMP-forming) | diphosphate(3-) + AMP + pimeloyl-CoA(5-) ⇌ CoA + pimelate(2-) + ATP | intracellular | 6.2.1.14 | USA300HOU_2407 | -
dethiobiotin:sulfur sulfurtransferase | 2 H(+) + dethiobiotin(1-) + 2 S-adenosyl-L-methionine + 2 e(-) + a sulfur acceptor ⇌ biotin + 2 5'-deoxyadenosine + 2 L-methionine zwitterion | intracellular | 2.8.1.6 | USA300HOU_2409 | -
7,8-Diaminononanoate:carbon-dioxide cyclo-ligase | 3 H(+) + dethiobiotin(1-) + ADP + phosphate ⇌ 7,8-diaminononanoate cation + CO(2) + ATP | intracellular | 6.3.3.3 | USA300HOU_2411 | -
6-Carboxyhexanoyl-CoA:L-alanine C-carboxyhexanoyltransferase (decarboxylating) | H(+) + L-alanine zwitterion + pimeloyl-CoA(5-) ⇌ 8-amino-7-oxononanoic acid zwitterion + CoA + CO(2) | intracellular | 2.3.1.47 | USA300HOU_2408 | -
S-Adenosyl-L-methionine:8-amino-7-oxononanoate aminotransferase | 8-amino-7-oxononanoic acid zwitterion + S-adenosyl-L-methionine ⇌ 7,8-diaminononanoate cation + S-adenosyl-4-methylthio-2-oxobutanoate | intracellular | 2.6.1.62 | USA300HOU_2410 | -
RXN-11484.c | 8-amino-7-oxononanoic acid zwitterion + CO(2) + holo-[acyl-carrier protein] ⇌ Pimelyl-[acyl-carrier protein] + L-alanine zwitterion | intracellular | 2.3.1.47 | USA300HOU_2408 | -
glutaryl-[acp]-methyl-ester:malonyl-[acyl-carrier protein] C-acyltransferase (decarboxylating) | CO(2) + holo-[acyl-carrier protein] + 3-Ketopimeloyl-[acp] methyl ester ⇌ carboxyacetyl-[acyl-carrier protein] + Glutaryl-[acp] methyl ester | intracellular | 2.3.1.179, 2.3.1.41 | USA300HOU_0942 | -
glutaryl-[acp]-methyl-ester:NADP+ oxidoreductase | H(+) + NADPH + Enoylglutaryl-[acp] methyl ester ⇌ NADP(+) + Glutaryl-[acp] methyl ester | intracellular | 1.3.1.10 | USA300HOU_0969 | -
3-hydroxyglutaryl-[acp]-methyl-ester:NADP+ oxidoreductase | H(+) + NADPH + 3-Ketoglutaryl-[acp] methyl ester ⇌ NADP(+) + 3-Hydroxyglutaryl-[acp] methyl ester | intracellular | 1.1.1.100 | USA300HOU_1167 or USA300HOU_1212 | -
3-hydroxyglutaryl-[acp]-methyl-ester hydro-lyase | H2O + Enoylglutaryl-[acp] methyl ester ⇌ 3-Hydroxyglutaryl-[acp] methyl ester | intracellular | 4.2.1.59 | USA300HOU_2089 | -
3-hydroxypimeloyl-[acp]-methyl-ester:NADP+ oxidoreductase | H(+) + NADPH + 3-Ketopimeloyl-[acp] methyl ester ⇌ NADP(+) + 3-Hydroxypimeloyl-[acp] methyl ester | intracellular | 1.1.1.100 | USA300HOU_1167 or USA300HOU_1212 | -
3-hydroxypimeloyl-[acp]-methyl-ester hydro-lyase | H2O + Enoylpimeloyl-[acp] methyl ester ⇌ 3-Hydroxypimeloyl-[acp] methyl ester | intracellular | 4.2.1.59 | USA300HOU_2089 | -
pimelyl-[acyl-carrier protein]-methyl-ester:NADP+ oxidoreductase | H(+) + NADPH + Enoylpimeloyl-[acp] methyl ester ⇌ Pimelyl-[acyl-carrier protein] methyl ester + NADP(+) | intracellular | 1.3.1.10 | USA300HOU_0969 | -
malonyl-[acyl-carrier protein]-methyl-ester:malonyl-[acyl-carrier protein] C-acyltransferase | CO(2) + holo-[acyl-carrier protein] + 3-Ketoglutaryl-[acp] methyl ester ⇌ carboxyacetyl-[acyl-carrier protein] + Malonyl-[acp] methyl ester | intracellular | 2.3.1.179, 2.3.1.41 | USA300HOU_0942 | -

Genes: USA300HOU_1394, USA300HOU_2409, USA300HOU_2411, USA300HOU_2410, USA300HOU_2408, USA300HOU_2407, USA300HOU_1167, USA300HOU_1212, USA300HOU_2089, USA300HOU_0969, USA300HOU_0942